Fatty acid biosynthesis - Blattabacterium sp. (Mastotermes darwiniensis)
KEGG pathway bmm00061
Organism: Blattabacterium sp. (Mastotermes darwiniensis) (Prokaryotes > Bacteria > Bacteroidota > Blattabacterium)
Genes are placed on KEGG's reference pathway by orthology. The organism may not use every step.
Class: Metabolism > Lipid metabolism

Fatty acid biosynthesis, elongation (module M00083, complete in this genome):
(1) Acetyl-[acyl-carrier protein] + Malonyl-[acyl-carrier protein] => Acetoacetyl-[acp]. Acetyl-[acyl-carrier protein] + Malonyl-[acyl-carrier protein] <=> Acetoacetyl-[acp] + CO2 + Acyl-carrier protein (R04355, EC 2.3.1.179). Catalysed by 3-oxoacyl-[acyl-carrier-protein] synthase II: fabF (MADAR_533).
(2) Acetoacetyl-[acp] <=> (3R)-3-Hydroxybutanoyl-[acyl-carrier protein]. (3R)-3-Hydroxybutanoyl-[acyl-carrier protein] + NADP+ <=> Acetoacetyl-[acp] + NADPH + H+ (R04533, EC 1.1.1.100). Catalysed by 3-oxoacyl-[acyl-carrier protein] reductase: fabG (MADAR_548).
(3) (3R)-3-Hydroxybutanoyl-[acyl-carrier protein] <=> But-2-enoyl-[acyl-carrier protein]. (3R)-3-Hydroxybutanoyl-[acyl-carrier protein] <=> But-2-enoyl-[acyl-carrier protein] + H2O (R04428, EC 4.2.1.59). Catalysed by UDP-3-O-[3-hydroxymyristoyl] N-acetylglucosamine deacetylase / 3-hydroxyacyl-[acyl-carrier-protein] dehydratase: MADAR_567.
(4) But-2-enoyl-[acyl-carrier protein] <=> Butyryl-[acp]. Butyryl-[acp] + NAD+ <=> But-2-enoyl-[acyl-carrier protein] + NADH + H+ (R04429, EC 1.3.1.9). Catalysed by enoyl-[acyl-carrier protein] reductase I: fabI (MADAR_079). Alternatively: Butyryl-[acp] + NADP+ <=> But-2-enoyl-[acyl-carrier protein] + NADPH + H+ (R04430, EC 1.3.1.10). Catalysed by enoyl-[acyl-carrier protein] reductase I: fabI.
(5) Butyryl-[acp] + Malonyl-[acyl-carrier protein] => 3-Oxohexanoyl-[acp]. Butyryl-[acp] + Malonyl-[acyl-carrier protein] <=> 3-Oxohexanoyl-[acp] + CO2 + Acyl-carrier protein (R04952, EC 2.3.1.179). Catalysed by 3-oxoacyl-[acyl-carrier-protein] synthase II: fabF.
(6) 3-Oxohexanoyl-[acp] <=> (3R)-3-Hydroxyhexanoyl-[acyl-carrier protein]. (3R)-3-Hydroxyhexanoyl-[acyl-carrier protein] + NADP+ <=> 3-Oxohexanoyl-[acp] + NADPH + H+ (R04953, EC 1.1.1.100). Catalysed by 3-oxoacyl-[acyl-carrier protein] reductase: fabG.
(7) (3R)-3-Hydroxyhexanoyl-[acyl-carrier protein] <=> trans-Hex-2-enoyl-[acp]. (3R)-3-Hydroxyhexanoyl-[acyl-carrier protein] <=> trans-Hex-2-enoyl-[acp] + H2O (R04954, EC 4.2.1.59). Catalysed by UDP-3-O-[3-hydroxymyristoyl] N-acetylglucosamine deacetylase / 3-hydroxyacyl-[acyl-carrier-protein] dehydratase: MADAR_567.
(8) trans-Hex-2-enoyl-[acp] <=> Hexanoyl-[acp]. Hexanoyl-[acp] + NAD+ <=> trans-Hex-2-enoyl-[acp] + NADH + H+ (R04955, EC 1.3.1.9). Catalysed by enoyl-[acyl-carrier protein] reductase I: fabI. Alternatively: Hexanoyl-[acp] + NADP+ <=> trans-Hex-2-enoyl-[acp] + NADPH + H+ (R04956, EC 1.3.1.10). Catalysed by enoyl-[acyl-carrier protein] reductase I: fabI.
(9) Hexanoyl-[acp] + Malonyl-[acyl-carrier protein] => 3-Oxooctanoyl-[acp]. Hexanoyl-[acp] + Malonyl-[acyl-carrier protein] <=> 3-Oxooctanoyl-[acp] + CO2 + Acyl-carrier protein (R04957, EC 2.3.1.179). Catalysed by 3-oxoacyl-[acyl-carrier-protein] synthase II: fabF.
(10) 3-Oxooctanoyl-[acp] <=> (3R)-3-Hydroxyoctanoyl-[acyl-carrier protein]. (3R)-3-Hydroxyoctanoyl-[acyl-carrier protein] + NADP+ <=> 3-Oxooctanoyl-[acp] + NADPH + H+ (R04536, EC 1.1.1.100). Catalysed by 3-oxoacyl-[acyl-carrier protein] reductase: fabG.
(11) (3R)-3-Hydroxyoctanoyl-[acyl-carrier protein] <=> trans-Oct-2-enoyl-[acp]. (3R)-3-Hydroxyoctanoyl-[acyl-carrier protein] <=> trans-Oct-2-enoyl-[acp] + H2O (R04537, EC 4.2.1.59). Catalysed by UDP-3-O-[3-hydroxymyristoyl] N-acetylglucosamine deacetylase / 3-hydroxyacyl-[acyl-carrier-protein] dehydratase: MADAR_567.
(12) trans-Oct-2-enoyl-[acp] <=> Octanoyl-[acp]. Octanoyl-[acp] + NAD+ <=> trans-Oct-2-enoyl-[acp] + NADH + H+ (R04958, EC 1.3.1.9). Catalysed by enoyl-[acyl-carrier protein] reductase I: fabI. Alternatively: Octanoyl-[acp] + NADP+ <=> trans-Oct-2-enoyl-[acp] + NADPH + H+ (R04959, EC 1.3.1.10). Catalysed by enoyl-[acyl-carrier protein] reductase I: fabI.
(13) Octanoyl-[acp] + Malonyl-[acyl-carrier protein] => 3-Oxodecanoyl-[acp]. Octanoyl-[acp] + Malonyl-[acyl-carrier protein] <=> 3-Oxodecanoyl-[acp] + CO2 + Acyl-carrier protein (R04960, EC 2.3.1.179). Catalysed by 3-oxoacyl-[acyl-carrier-protein] synthase II: fabF.
(14) 3-Oxodecanoyl-[acp] <=> (3R)-3-Hydroxydecanoyl-[acyl-carrier protein]. (3R)-3-Hydroxydecanoyl-[acyl-carrier protein] + NADP+ <=> 3-Oxodecanoyl-[acp] + NADPH (R04534, EC 1.1.1.100). Catalysed by 3-oxoacyl-[acyl-carrier protein] reductase: fabG.
(15) (3R)-3-Hydroxydecanoyl-[acyl-carrier protein] <=> trans-Dec-2-enoyl-[acp]. (3R)-3-Hydroxydecanoyl-[acyl-carrier protein] <=> trans-Dec-2-enoyl-[acp] + H2O (R04535, EC 4.2.1.59). Catalysed by UDP-3-O-[3-hydroxymyristoyl] N-acetylglucosamine deacetylase / 3-hydroxyacyl-[acyl-carrier-protein] dehydratase: MADAR_567.
(16) trans-Dec-2-enoyl-[acp] <=> Decanoyl-[acp]. Decanoyl-[acp] + NAD+ <=> trans-Dec-2-enoyl-[acp] + NADH + H+ (R04961, EC 1.3.1.9). Catalysed by enoyl-[acyl-carrier protein] reductase I: fabI. Alternatively: Decanoyl-[acp] + NADP+ <=> trans-Dec-2-enoyl-[acp] + NADPH + H+ (R04962, EC 1.3.1.10). Catalysed by enoyl-[acyl-carrier protein] reductase I: fabI.
(17) Decanoyl-[acp] + Malonyl-[acyl-carrier protein] => 3-Oxododecanoyl-[acp]. Decanoyl-[acp] + Malonyl-[acyl-carrier protein] <=> 3-Oxododecanoyl-[acp] + CO2 + Acyl-carrier protein (R04963, EC 2.3.1.179). Catalysed by 3-oxoacyl-[acyl-carrier-protein] synthase II: fabF.
(18) 3-Oxododecanoyl-[acp] <=> (3R)-3-Hydroxydodecanoyl-[acyl-carrier protein]. (3R)-3-Hydroxydodecanoyl-[acyl-carrier protein] + NADP+ <=> 3-Oxododecanoyl-[acp] + NADPH + H+ (R04964, EC 1.1.1.100). Catalysed by 3-oxoacyl-[acyl-carrier protein] reductase: fabG.
(19) (3R)-3-Hydroxydodecanoyl-[acyl-carrier protein] <=> trans-Dodec-2-enoyl-[acp]. (3R)-3-Hydroxydodecanoyl-[acyl-carrier protein] <=> trans-Dodec-2-enoyl-[acp] + H2O (R04965, EC 4.2.1.59). Catalysed by UDP-3-O-[3-hydroxymyristoyl] N-acetylglucosamine deacetylase / 3-hydroxyacyl-[acyl-carrier-protein] dehydratase: MADAR_567.
(20) trans-Dodec-2-enoyl-[acp] <=> Dodecanoyl-[acyl-carrier protein]. Dodecanoyl-[acyl-carrier protein] + NAD+ <=> trans-Dodec-2-enoyl-[acp] + NADH + H+ (R04724, EC 1.3.1.9). Catalysed by enoyl-[acyl-carrier protein] reductase I: fabI. Alternatively: Dodecanoyl-[acyl-carrier protein] + NADP+ <=> trans-Dodec-2-enoyl-[acp] + NADPH + H+ (R04725, EC 1.3.1.10). Catalysed by enoyl-[acyl-carrier protein] reductase I: fabI.
(21) Dodecanoyl-[acyl-carrier protein] + Malonyl-[acyl-carrier protein] => 3-Oxotetradecanoyl-[acp]. Dodecanoyl-[acyl-carrier protein] + Malonyl-[acyl-carrier protein] <=> 3-Oxotetradecanoyl-[acp] + CO2 + Acyl-carrier protein (R04726, EC 2.3.1.179). Catalysed by 3-oxoacyl-[acyl-carrier-protein] synthase II: fabF.
(22) 3-Oxotetradecanoyl-[acp] <=> (3R)-3-Hydroxytetradecanoyl-[acyl-carrier protein]. (3R)-3-Hydroxytetradecanoyl-[acyl-carrier protein] + NADP+ <=> 3-Oxotetradecanoyl-[acp] + NADPH + H+ (R04566, EC 1.1.1.100). Catalysed by 3-oxoacyl-[acyl-carrier protein] reductase: fabG.
(23) (3R)-3-Hydroxytetradecanoyl-[acyl-carrier protein] <=> trans-Tetradec-2-enoyl-[acp]. (3R)-3-Hydroxytetradecanoyl-[acyl-carrier protein] <=> trans-Tetradec-2-enoyl-[acp] + H2O (R04568, EC 4.2.1.59). Catalysed by UDP-3-O-[3-hydroxymyristoyl] N-acetylglucosamine deacetylase / 3-hydroxyacyl-[acyl-carrier-protein] dehydratase: MADAR_567.
(24) trans-Tetradec-2-enoyl-[acp] <=> Tetradecanoyl-[acp]. Tetradecanoyl-[acp] + NAD+ <=> trans-Tetradec-2-enoyl-[acp] + NADH + H+ (R04966, EC 1.3.1.9). Catalysed by enoyl-[acyl-carrier protein] reductase I: fabI. Alternatively: Tetradecanoyl-[acp] + NADP+ <=> trans-Tetradec-2-enoyl-[acp] + NADPH + H+ (R04967, EC 1.3.1.10). Catalysed by enoyl-[acyl-carrier protein] reductase I: fabI.
(25) Tetradecanoyl-[acp] + Malonyl-[acyl-carrier protein] => 3-Oxohexadecanoyl-[acp]. Tetradecanoyl-[acp] + Malonyl-[acyl-carrier protein] <=> 3-Oxohexadecanoyl-[acp] + CO2 + Acyl-carrier protein (R04968, EC 2.3.1.179). Catalysed by 3-oxoacyl-[acyl-carrier-protein] synthase II: fabF.
(26) 3-Oxohexadecanoyl-[acp] <=> (3R)-3-Hydroxypalmitoyl-[acyl-carrier protein]. (3R)-3-Hydroxypalmitoyl-[acyl-carrier protein] + NADP+ <=> 3-Oxohexadecanoyl-[acp] + NADPH + H+ (R04543, EC 1.1.1.100). Catalysed by 3-oxoacyl-[acyl-carrier protein] reductase: fabG.
(27) (3R)-3-Hydroxypalmitoyl-[acyl-carrier protein] <=> trans-Hexadec-2-enoyl-[acp]. (3R)-3-Hydroxypalmitoyl-[acyl-carrier protein] <=> trans-Hexadec-2-enoyl-[acp] + H2O (R04544, EC 4.2.1.59). Catalysed by UDP-3-O-[3-hydroxymyristoyl] N-acetylglucosamine deacetylase / 3-hydroxyacyl-[acyl-carrier-protein] dehydratase: MADAR_567.
(28) trans-Hexadec-2-enoyl-[acp] <=> Hexadecanoyl-[acp]. Hexadecanoyl-[acp] + NAD+ <=> trans-Hexadec-2-enoyl-[acp] + NADH + H+ (R04969, EC 1.3.1.9). Catalysed by enoyl-[acyl-carrier protein] reductase I: fabI. Alternatively: Hexadecanoyl-[acp] + NADP+ <=> trans-Hexadec-2-enoyl-[acp] + NADPH + H+ (R04970, EC 1.3.1.10). Catalysed by enoyl-[acyl-carrier protein] reductase I: fabI.

Fatty acid biosynthesis, initiation (module M00082, complete in this genome):
(1) Acetyl-CoA <=> Malonyl-CoA. ATP + Acetyl-CoA + HCO3- <=> ADP + Orthophosphate + Malonyl-CoA (R00742, EC 6.4.1.2). Catalysed by acetyl-CoA carboxylase, biotin carboxylase subunit: accC (MADAR_238); acetyl-CoA carboxylase carboxyl transferase subunit alpha: accA (MADAR_457); acetyl-CoA carboxylase carboxyl transferase subunit beta: accD (MADAR_201); acetyl-CoA carboxylase biotin carboxyl carrier protein: accB (MADAR_237).
(2) Malonyl-CoA => Malonyl-[acyl-carrier protein]. Malonyl-CoA + Acyl-carrier protein <=> CoA + Malonyl-[acyl-carrier protein] (R01626, EC 2.3.1.39). Catalysed by [acyl-carrier-protein] S-malonyltransferase: fabD (MADAR_259).
(3) From the substrate of step 1: Acetyl-CoA => Acetyl-[acyl-carrier protein]. Reaction R01624. No gene is listed for this step.
(4) Acetyl-[acyl-carrier protein] + Malonyl-[acyl-carrier protein] => Acetoacetyl-[acp]. Reaction R04355 (fabF), as in step 1 of module M00083.
  Alternative to steps 3-4: Acetyl-CoA + Malonyl-[acyl-carrier protein] => Acetoacetyl-[acp]. Acetyl-CoA + Malonyl-[acyl-carrier protein] <=> Acetoacetyl-[acp] + CoA + CO2 (R10707, EC 2.3.1.180). Catalysed by 3-oxoacyl-[acyl-carrier-protein] synthase III: fabH (MADAR_501).

Further reactions:
  Acyl-[acyl-carrier protein] + Malonyl-[acyl-carrier protein] => 3-Oxoacyl-[acyl-carrier protein]. Acyl-[acyl-carrier protein] + Malonyl-[acyl-carrier protein] <=> 3-Oxoacyl-[acyl-carrier protein] + CO2 + Acyl-carrier protein (R02768, EC 2.3.1.179). Catalysed by 3-oxoacyl-[acyl-carrier-protein] synthase II: fabF.
  3-Oxoacyl-[acyl-carrier protein] <=> (3R)-3-Hydroxyacyl-[acyl-carrier protein]. (3R)-3-Hydroxyacyl-[acyl-carrier protein] + NADP+ <=> 3-Oxoacyl-[acyl-carrier protein] + NADPH + H+ (R02767, EC 1.1.1.100). Catalysed by 3-oxoacyl-[acyl-carrier protein] reductase: fabG.
  (3R)-3-Hydroxyacyl-[acyl-carrier protein] <=> trans-2,3-Dehydroacyl-[acyl-carrier protein]. (3R)-3-Hydroxyacyl-[acyl-carrier protein] <=> trans-2,3-Dehydroacyl-[acyl-carrier protein] + H2O (R10208, EC 4.2.1.59). Catalysed by UDP-3-O-[3-hydroxymyristoyl] N-acetylglucosamine deacetylase / 3-hydroxyacyl-[acyl-carrier-protein] dehydratase: MADAR_567.
  trans-2,3-Dehydroacyl-[acyl-carrier protein] <=> Acyl-[acyl-carrier protein]. Acyl-[acyl-carrier protein] + NAD+ <=> trans-2,3-Dehydroacyl-[acyl-carrier protein] + NADH + H+ (R01403, EC 1.3.1.9). Catalysed by enoyl-[acyl-carrier protein] reductase I: fabI.
  trans-2,3-Dehydroacyl-[acyl-carrier protein] <=> Acyl-[acyl-carrier protein]. Acyl-[acyl-carrier protein] + NADP+ <=> trans-2,3-Dehydroacyl-[acyl-carrier protein] + NADPH + H+ (R01404, EC 1.3.1.10). Catalysed by enoyl-[acyl-carrier protein] reductase I: fabI.
  Hexadecanoyl-[acp] + Malonyl-[acyl-carrier protein] => 3-Oxostearoyl-[acp]. Hexadecanoyl-[acp] + Malonyl-[acyl-carrier protein] <=> 3-Oxostearoyl-[acp] + Acyl-carrier protein + CO2 (R07762, EC 2.3.1.179). Catalysed by 3-oxoacyl-[acyl-carrier-protein] synthase II: fabF.
  3-Oxostearoyl-[acp] <=> (3R)-3-Hydroxyoctadecanoyl-[acyl-carrier protein]. 3-Oxostearoyl-[acp] + NADPH + H+ <=> (3R)-3-Hydroxyoctadecanoyl-[acyl-carrier protein] + NADP+ (R07763, EC 1.1.1.100). Catalysed by 3-oxoacyl-[acyl-carrier protein] reductase: fabG.
  (2E)-Octadecenoyl-[acp] <=> Octadecanoyl-[acyl-carrier protein]. (2E)-Octadecenoyl-[acp] + NADH + H+ <=> Octadecanoyl-[acyl-carrier protein] + NAD+ (R07765, EC 1.3.1.9). Catalysed by enoyl-[acyl-carrier protein] reductase I: fabI.

Other genes on the map:
  acpP (MADAR_534): acyl carrier protein [K02078]

Compounds on the reference map, across all species:
Acetyl-CoA; Malonyl-CoA; Palmitoyl-CoA; Acyl-[acyl-carrier protein]; Acyl-carrier protein; Hexadecanoic acid; Malonate; Long-chain fatty acid; 3-Oxoacyl-[acyl-carrier protein]; trans-2,3-Dehydroacyl-[acyl-carrier protein]; (9Z)-Octadecenoic acid; Oleoyl-[acyl-carrier protein]; Malonyl-[acyl-carrier protein]; (3R)-3-Hydroxyacyl-[acyl-carrier protein]; Octadecanoic acid; Decanoic acid; Dodecanoic acid; Long-chain acyl-CoA; Acetyl-[acyl-carrier protein]; Octadecanoyl-[acyl-carrier protein]; cis-Dec-3-enoyl-[acp]; But-2-enoyl-[acyl-carrier protein]; (3R)-3-Hydroxybutanoyl-[acyl-carrier protein]; (3R)-3-Hydroxydecanoyl-[acyl-carrier protein]; (3R)-3-Hydroxyoctanoyl-[acyl-carrier protein]; (3R)-3-Hydroxypalmitoyl-[acyl-carrier protein]; (3R)-3-Hydroxytetradecanoyl-[acyl-carrier protein]; Dodecanoyl-[acyl-carrier protein]; Acetoacetyl-[acp]; Butyryl-[acp]; 3-Oxohexanoyl-[acp]; (3R)-3-Hydroxyhexanoyl-[acyl-carrier protein]; trans-Hex-2-enoyl-[acp]; Hexanoyl-[acp]; 3-Oxooctanoyl-[acp]; trans-Oct-2-enoyl-[acp]; Octanoyl-[acp]; 3-Oxodecanoyl-[acp]; trans-Dec-2-enoyl-[acp]; Decanoyl-[acp]; 3-Oxododecanoyl-[acp]; (3R)-3-Hydroxydodecanoyl-[acyl-carrier protein]; trans-Dodec-2-enoyl-[acp]; 3-Oxotetradecanoyl-[acp]; trans-Tetradec-2-enoyl-[acp]; Tetradecanoyl-[acp]; 3-Oxohexadecanoyl-[acp]; trans-Hexadec-2-enoyl-[acp]; Hexadecanoyl-[acp]; Octanoic acid; Tetradecanoic acid; (9Z)-Hexadecenoic acid; 3-Oxostearoyl-[acp]; (3R)-3-Hydroxyoctadecanoyl-[acyl-carrier protein]; (2E)-Octadecenoyl-[acp]; Hexadecenoyl-[acyl-carrier protein]; Long-chain acyl-[acyl-carrier protein]; n-7 Unsaturated acyl-[acyl-carrier protein]

Modules complete in this genome:
  Fatty acid biosynthesis, initiation (M00082)
  Fatty acid biosynthesis, elongation (M00083)

Related pathways:
  Citrate cycle (TCA cycle); Glycerolipid metabolism; Glycerophospholipid metabolism; Pyruvate metabolism; Lipoic acid metabolism
